One subsystem of AGORA2 Ruminococcaceae nov ERR1203965, a genome-scale metabolic model of Ruminococcaceae nov ERR1203965, version 2.01: 12 reactions and 20 genes.

1. Carbamoyl-Phosphate Synthase (Glutamine-Hydrolysing), EC 6.3.5.5
   2 ATP + L-glutamine + H2O + Bicarbonate → 2 ADP + Carbamoyl phosphate + L-glutamate + 2 H+ + phosphate  (cytosol)
   Genes: ERR1203965.contigs.RAST.CDS.2114 and (ERR1203965.contigs.RAST.CDS.2113 or ERR1203965.contigs.RAST.CDS.316 or ERR1203965.contigs.RAST.CDS.317)
   Rhea 18636; KEGG R00575; MetaNetX MNXR96485

2. aspartate carbamoyltransferase, EC 2.1.3.2
   L-aspartate + Carbamoyl phosphate → N-Carbamoyl-L-aspartate + H+ + phosphate  (cytosol)
   Genes: ERR1203965.contigs.RAST.CDS.1958
   Rhea 20016; KEGG R01397; MetaNetX MNXR96080

3. Dihydroorotase, EC 3.5.2.3
   (S)-dihydroorotate + H2O ⇌ N-Carbamoyl-L-aspartate + H+  (cytosol)
   Genes: ERR1203965.contigs.RAST.CDS.1057
   Rhea 24299; KEGG R01993; MetaNetX MNXR97428

4. CTP Synthase (Glutamine), EC 6.3.4.2
   ATP + L-glutamine + H2O + UTP → ADP + CTP + L-glutamate + 2 H+ + phosphate  (cytosol)
   Genes: ERR1203965.contigs.RAST.CDS.318
   Rhea 26429; KEGG R00573; MetaNetX MNXR96945

5. dihydoorotic acid dehydrogenase (quinone8), EC 1.3.5.2
   (S)-dihydroorotate + Ubiquinone-8 → Orotate + Ubiquinol-8  (cytosol)
   Genes: ERR1203965.contigs.RAST.CDS.1062 and ERR1203965.contigs.RAST.CDS.1061
   MetaNetX MNXR68704

6. Orotidine-5-phosphate pyrophosphate phosphoribosyltransferase, EC 2.4.2.10
   Orotate + 5-Phospho-alpha-D-ribose 1-diphosphate → Orotidine 5-phosphate + Diphosphate  (cytosol)
   Genes: ERR1203965.contigs.RAST.CDS.1594
   MetaNetX MNXR69599

7. Orotidine-5-Phosphate Decarboxylase, EC 4.1.1.23
   H+ + Orotidine 5-phosphate → CO2 + UMP  (cytosol)
   Genes: ERR1203965.contigs.RAST.CDS.1058
   Rhea 11599; KEGG R00965; MetaNetX MNXR102190

8. dihydroorotic acid (menaquinone-8), EC 1.3.5.2
   (S)-dihydroorotate + Menaquinone 8 → Menaquinol 8 + Orotate  (cytosol)
   Genes: ERR1203965.contigs.RAST.CDS.1061 and ERR1203965.contigs.RAST.CDS.1062
   MetaNetX MNXR26702

9. Uridine Kinase (ATP:Uridine), EC 2.7.1.213, 2.7.1.48
   ATP + Uridine → ADP + H+ + UMP  (cytosol)
   Genes: ERR1203965.contigs.RAST.CDS.3088 or ERR1203965.contigs.RAST.CDS.2302
   KEGG R00964; MetaNetX MNXR105162

10. uridine kinase (GTP:Uridine), EC 2.7.1.48
   GTP + Uridine → GDP + H+ + UMP  (cytosol)
   Genes: ERR1203965.contigs.RAST.CDS.2302 or ERR1203965.contigs.RAST.CDS.3088
   KEGG R00968; MetaNetX MNXR105163

11. uridine kinase (ITP:Uridine), EC 2.7.1.48
   ITP(3-) + Uridine → H+ + IDP(3-) + UMP  (cytosol)
   Genes: ERR1203965.contigs.RAST.CDS.2302 or ERR1203965.contigs.RAST.CDS.3088
   KEGG R00970; MetaNetX MNXR105164

12. yUMP synthetase, EC 4.2.1.70
   alpha-D-Ribose 5-phosphate + uracil ⇌ H2O + Pseudouridine 5-phosphate  (cytosol)
   Genes: (ERR1203965.contigs.RAST.CDS.872 and ERR1203965.contigs.RAST.CDS.1546) or (ERR1203965.contigs.RAST.CDS.3562 and ERR1203965.contigs.RAST.CDS.2137 and (ERR1203965.contigs.RAST.CDS.3434 or ERR1203965.contigs.RAST.CDS.1356) and ERR1203965.contigs.RAST.CDS.1099 and unknown genes
   MetaNetX MNXR70083

Genes: ERR1203965.contigs.RAST.CDS.1958, ERR1203965.contigs.RAST.CDS.2114, ERR1203965.contigs.RAST.CDS.2113, ERR1203965.contigs.RAST.CDS.316, ERR1203965.contigs.RAST.CDS.317, ERR1203965.contigs.RAST.CDS.318, ERR1203965.contigs.RAST.CDS.1062, ERR1203965.contigs.RAST.CDS.1061, ERR1203965.contigs.RAST.CDS.1057, ERR1203965.contigs.RAST.CDS.1058, ERR1203965.contigs.RAST.CDS.1594, ERR1203965.contigs.RAST.CDS.3088, ERR1203965.contigs.RAST.CDS.2302, ERR1203965.contigs.RAST.CDS.872, ERR1203965.contigs.RAST.CDS.1546, ERR1203965.contigs.RAST.CDS.3562, ERR1203965.contigs.RAST.CDS.2137, ERR1203965.contigs.RAST.CDS.3434, ERR1203965.contigs.RAST.CDS.1356, ERR1203965.contigs.RAST.CDS.1099

Subsystem: Pyrimidine synthesis